Amino acid metabolism: Valine, Leucine and Isoleucine biosynthesis in an organism or community that the file does not name
Subsystem of SRR9220742.asm1 (Gibbons-Lab/2021_microbiome_course_data), a genome-scale metabolic model of an organism or community that the file does not name. It holds 3 reactions and 3 genes.
The model file names no subsystems; reactions are grouped by the subsystem or pathway that their identifiers have in BiGG, VMH, KEGG or MetaCyc, so a group may be only a fragment of its pathway.

reaction | equation | compartment | EC | gene rule | PMID
ACLSb: Acetolactate synthase (step 2) | 2-(alpha-Hydroxyethyl)thiamine diphosphate + Pyruvate -> (S)-2-Acetolactate + Thiamine diphosphate | cytosol | - | k141_19_256 or k141_19_257 | -
KARI_1: Ketol-acid reductoisomerase | (S)-2-Aceto-2-hydroxybutanoate -> (R)-3-Hydroxy-3-methyl-2-oxopentanoate | cytosol | - | k141_19_430 | -
KARI_23dhmp_1: Ketol-acid reductoisomerase, (R)-2,3-Dihydroxy-3-methylpentanoate forming | (R)-3-Hydroxy-3-methyl-2-oxopentanoate + H+ + NADPH -> (R)-2,3-Dihydroxy-3-methylpentanoate + NADP+ | cytosol | - | k141_19_430 | -

Genes: k141_19_256, k141_19_257, k141_19_430